Cell Envelope Biosynthesis in Pseudomonas putida KT2440
Subsystem of MD2 (SystemsBioinformatics/pub-data), a genome-scale metabolic model of Pseudomonas putida KT2440. It holds 38 reactions and 16 genes.

- CDP-4-dehydro-6-deoxy-D-glucose + H+ + Nicotinamide adenine dinucleotide - reduced => CDP-4-dehydro-3-6-dideoxy-D-glucose + H2O + Nicotinamide adenine dinucleotide in the cytosol. CDP 4 dehydro 6 deoxyglucose reductase, encoded by PP_5212.
- Ethanolamine => Acetaldehyde + Ammonium in the cytosol. Ethanolamine ammonia-lyase (EC 4.3.1.7), encoded by PP_0543 and PP_0542.
- Decanoyl-CoA (n-C10:0CoA) + H2O => Coenzyme A + Decanoate (n-C10:0) + H+ in the cytosol. Fatty-acid-CoA thioesterase (decanoate) (EC 3.1.2.2), encoded by PP_4762.
- Acyl carrier protein + ATP + Decanoate (n-C10:0) => AMP + Decanoyl-ACP (n-C10:0ACP) + Diphosphate in the cytosol. Acyl-[acyl-carrier-protein] synthetase  (n-C10:0) (EC 6.2.1.20), encoded by PP_1915.
- Decanoyl-ACP (n-C10:0ACP) + H2O => Acyl carrier protein + Decanoate (n-C10:0) + H+ in the cytosol. Fatty-acyl-ACP hydrolase (EC 3.1.2.21), encoded by PP_0922.
- Acyl carrier protein + ATP + Tetradecanoate (n-C14:0) => AMP + Myristoyl-ACP (n-C14:0ACP) + Diphosphate in the cytosol. Acyl-[acyl-carrier-protein] synthetase (n-C14:0) (EC 6.2.1.20), encoded by PP_1915.
- H2O + Myristoyl-ACP (n-C14:0ACP) => Acyl carrier protein + H+ + Tetradecanoate (n-C14:0) in the cytosol. Fatty-acyl-ACP hydrolase (EC 3.1.2.14), encoded by PP_0922.
- Acyl carrier protein + ATP + Tetradecenoate (n-C14:1) => AMP + Diphosphate + Cis-tetradec-7-enoyl-[acyl-carrier protein] (n-C14:1) in the cytosol. Acyl-[acyl-carrier-protein] synthetase  (n-C14:1) (EC 6.2.1.20), encoded by PP_1915.
- H2O + Cis-tetradec-7-enoyl-[acyl-carrier protein] (n-C14:1) => Acyl carrier protein + H+ + Tetradecenoate (n-C14:1) in the cytosol. Fatty-acyl-ACP hydrolase (EC 3.1.2.14), encoded by PP_0922.
- Acyl carrier protein + ATP + Hexadecanoate (n-C16:0) => AMP + Palmitoyl-ACP (n-C16:0ACP) + Diphosphate in the cytosol. Acyl-[acyl-carrier-protein] synthetase  (n-C16:0) (EC 6.2.1.20), encoded by PP_1915.
- H2O + Palmitoyl-ACP (n-C16:0ACP) => Acyl carrier protein + H+ + Hexadecanoate (n-C16:0) in the cytosol. Fatty-acyl-ACP hydrolase (EC 3.1.2.14), encoded by PP_0922.
- Acyl carrier protein + ATP + Hexadecenoate (n-C16:1) => AMP + Cis-hexadec-9-enoyl-[acyl-carrier protein] (n-C16:1) + Diphosphate in the cytosol. Acyl-[acyl-carrier-protein] synthetase  (n-C16:1), encoded by PP_1915.
- H2O + Cis-hexadec-9-enoyl-[acyl-carrier protein] (n-C16:1) => Acyl carrier protein + H+ + Hexadecenoate (n-C16:1) in the cytosol. Fatty-acyl-ACP hydrolase (EC 3.1.2.14), encoded by PP_0922.
- Acyl carrier protein + ATP + Octadecenoate (n-C18:1) => AMP + Cis-octadec-11-enoyl-[acyl-carrier protein] (n-C18:1) + Diphosphate in the cytosol. Acyl-[acyl-carrier-protein] synthetase  (n-C18:1), encoded by PP_1915.
- Acyl carrier protein + ATP + Octadecanoate (n-C18:0) => AMP + Octadecanoyl-ACP (n-C18:0ACP) + Diphosphate in the cytosol. Acyl-[acyl-carrier-protein] synthetase  (n-C18:0) (EC 6.2.1.20), encoded by PP_1915.
- Acyl carrier protein + ATP + Dodecanoate (n-C12:0) => AMP + Dodecanoyl-ACP (n-C12:0ACP) + Diphosphate in the cytosol. Acyl-[acyl-carrier-protein] synthetase  (n-C12:0) (EC 6.2.1.), encoded by PP_1915.
- Dodecanoyl-ACP (n-C12:0ACP) + H2O => Acyl carrier protein + Dodecanoate (n-C12:0) + H+ in the cytosol. Fatty-acyl-ACP hydrolase (EC 3.1.2.21), encoded by PP_0922.
- Acyl carrier protein + ATP + Octanoate (n-C8:0) => AMP + Octanoyl-ACP (n-C8:0ACP) + Diphosphate in the cytosol. Acyl-[acyl-carrier-protein] synthetase  (n-C8:0) (EC 6.2.1.), encoded by PP_1915.
- H2O + Octanoyl-ACP (n-C8:0ACP) => Acyl carrier protein + H+ + Octanoate (n-C8:0) in the cytosol. Fatty-acyl-ACP hydrolase (EC 3.1.2.21), encoded by PP_0922.
- Dodecanoyl-CoA (n-C12:0CoA) + H2O => Coenzyme A + Dodecanoate (n-C12:0) + H+ in the cytosol. Fatty-acid-CoA thioesterase (dodecanoate) (EC 3.1.2.2), encoded by PP_4762.
- H2O + Tetradecanoyl-CoA (n-C14:0CoA) => Coenzyme A + H+ + Tetradecanoate (n-C14:0) in the cytosol. Fatty-acid-CoA thioesterase (tetradecanoate) (EC 3.1.2.2), encoded by PP_4762.
- H2O + Tetradecenoyl-CoA (n-C14:1CoA) => Coenzyme A + H+ + Tetradecenoate (n-C14:1) in the cytosol. Fatty-acid-CoA thioesterase (tetradecenoate), encoded by PP_4762.
- H2O + Palmitoyl-CoA (n-C16:0CoA) => Coenzyme A + H+ + Hexadecanoate (n-C16:0) in the cytosol. Fatty-acid-CoA thioesterase (hexadecanoate) (EC 3.1.2.2, 3.1.2.22), encoded by PP_4762.
- H2O + Hexadecenoyl-CoA (n-C16:1CoA) => Coenzyme A + H+ + Hexadecenoate (n-C16:1) in the cytosol. Fatty-acid-CoA thioesterase (hexadecenoate), encoded by PP_4762.
- H2O + Stearoyl-CoA (n-C18:0CoA) => Coenzyme A + H+ + Octadecanoate (n-C18:0) in the cytosol. Fatty-acid-CoA thioesterase (octadecanoate) (EC 3.1.2.2), encoded by PP_4762.
- H2O + Octadecenoyl-CoA (n-C18:1CoA) => Coenzyme A + H+ + Octadecenoate (n-C18:1) in the cytosol. Fatty-acid-CoA thioesterase (octadecenoate), encoded by PP_4762.
- H2O + Hexanoyl-CoA (n-C6:0CoA) => Coenzyme A + H+ + Hexanoate (n-C6:0) in the cytosol. Fatty-acid-CoA thioesterase (hexanoate), encoded by PP_4762.
- H2O + Octanoyl-CoA (n-C8:0CoA) => Coenzyme A + H+ + Octanoate (n-C8:0) in the cytosol. Fatty-acid-CoA thioesterase (octanoate), encoded by PP_4762.
- DTTP + D-Glucose 1-phosphate + H+ => DTDPglucose + Diphosphate in the cytosol. Glucose-1-phosphate thymidylyltransferase (EC 2.7.7.24), encoded by PP_1783.
- DTDPglucose => DTDP-4-dehydro-6-deoxy-D-glucose + H2O in the cytosol. DTDPglucose 4,6-dehydratase (EC 4.2.1.46), encoded by PP_1785.
- DTDP-4-dehydro-6-deoxy-D-glucose => DTDP-4-dehydro-6-deoxy-L-mannose in the cytosol. DTDP-4-dehydrorhamnose 3,5-epimerase (EC 5.1.3.13), encoded by PP_1782.
- DTDP-4-dehydro-6-deoxy-L-mannose + H+ + Nicotinamide adenine dinucleotide phosphate - reduced => DTDP-L-rhamnose + Nicotinamide adenine dinucleotide phosphate in the cytosol. DTDP-4-dehydrorhamnose reductase (EC 1.1.1.133), encoded by PP_1784.
- GDP + H+ + D-Mannose 1-phosphate => GDP-D-mannose + Phosphate in the cytosol. Mannose-1-phosphate guanylyltransferase (GDP) (EC 2.7.7.22), encoded by PP_1277.
- GDP-D-mannose => GDP-4-dehydro-6-deoxy-D-mannose + H2O in the cytosol. GDP-D-mannose dehydratase (EC 4.2.1.47), encoded by PP_1799.
- H2O + 1D-myo-Inositol 1-phosphate => Myo-Inositol + Phosphate in the cytosol. Myo-inositol 1-phosphatase (EC 3.1.3.25), encoded by PP_0838.
- UDP-N-acetyl-D-glucosamine <=> UDP-N-acetyl-D-mannosamine in the cytosol. UDP-N-acetylglucosamine 2-epimerase (EC 5.1.3.14), encoded by PP_1811.
- H2O + 2 Nicotinamide adenine dinucleotide + UDPglucose => 3 H+ + 2 Nicotinamide adenine dinucleotide - reduced + UDP-D-glucuronate in the cytosol. UDPglucose 6-dehydrogenase (EC 1.1.1.22), encoded by PP_2926.
- Undecaprenyl phosphate + Uridine 5''-diphospho-{beta}-4-deoxy-4-amino-L-arabinose => Undecaprenyl phosphate-4-amino-4-deoxy-L-arabinose + UDP in the cytosol. Undecaprenyl phosphate 4-amino-4-deoxy L-arabinose synthase, encoded by PP_0034.

Genes: PP_1915, PP_5212, PP_0543, PP_0542, PP_0922, PP_4762, PP_1783, PP_1799, PP_1277, PP_0838, PP_1782, PP_1784, PP_1785, PP_1811, PP_2926, PP_0034